One subsystem of iDT1294Photo (wasd-2025/PNSB), a genome-scale metabolic model of an organism or community that the file does not name: 9 reactions and 11 genes.
The model file names no subsystems; reactions are grouped by the subsystem or pathway that their identifiers have in BiGG, VMH, KEGG or MetaCyc, so a group may be only a fragment of its pathway.

1. Precorrin 5 <=> Precorrin 6X, EC 2.1.1.152
   H2O + S-Adenosyl-L-methionine + Precorrin 5 -> S-Adenosyl-L-homocysteine + Precorrin 6A + H+ + Acetate  (unknown)
   Genes: RPE_RS11190

2. Precorrin-6A reductase
   Precorrin 6B + NADP+ <-> Precorrin 6A + 2 H+ + NADPH  (unknown)
   Genes: RPE_RS11150

3. Precorrin-3B synthase
   O2 + NADH + H+ + Precorrin 3 A -> H2O + Precorrin 3B + NAD+  (unknown)
   Genes: RPE_RS11180

4. Precorrin-3B  methyltransferase
   Precorrin 3B + S-Adenosyl-L-methionine -> S-Adenosyl-L-homocysteine + 2 H+ + Precorrin 4  (unknown)
   Genes: RPE_RS11155

5. Precorrin-6B  methyltransferase
   2 S-Adenosyl-L-methionine + Precorrin 6B -> 2 S-Adenosyl-L-homocysteine + CO2 + 3 H+ + Precorrin 8  (unknown)
   Genes: RPE_RS11145

6. Precorrin-8X methylmutase, EC 5.4.99.61
   H+ + Precorrin 8 <-> Hydrogenobyrinate  (unknown)
   Genes: RPE_RS11165

7. Hydrogenobyrinic acid a,c-diamide synthase
   Hydrogenobyrinate + 2 H2O + 2 L-Glutamine + 2 ATP -> Hydrogenobyrinate a,c diamide + 2 Phosphate + 2 ADP + 2 H+ + 2 L-Glutamate  (unknown)
   Genes: RPE_RS11130

8. Cobaltochelatase
   Hydrogenobyrinate a,c diamide + H2O + Co2+ + ATP -> Phosphate + ADP + 3 H+ + Cob(II)yrinate a,c diamide  (unknown)
   Genes: RPE_RS11220 and RPE_RS00665 and RPE_RS00680

9. Siroheme synthsis
   Fe2+ + 2 S-Adenosyl-L-methionine + NAD+ + Uroporphyrinogen III -> 2 S-Adenosyl-L-homocysteine + NADH + 5 H+ + Siroheme  (unknown)
   Genes: RPE_RS08855

Subsystem: Cofactor biosynthesis: Vitamin B12